glucosinolate biosynthesis from pentahomomethionine in an organism or community that the file does not name
Subsystem of filtered-Reactions.tbl (DriesClose/Validation-PaRMMoSaHN), a genome-scale metabolic model of an organism or community that the file does not name. It holds 7 reactions and 3 genes.

- H2O + L-Cysteine → H+ + Pyruvate + NH3 + H2S in the cytosol. L-Cysteine hydrogen-sulfide-lyase (deaminating; pyruvate-forming) (EC 4.4.1.1, 4.2.1.15), encoded by EABAIN_00305 or EABAIN_04230 or EABAIN_10765. KEGG R00782; MetaNetX MNXR96994.
- H2O + L-Cystine ⇌ Pyruvate + NH3 + Thiocysteine in the cytosol. L-Cystine L-Cysteine-lyase (deaminating) (EC 4.4.1.1, 4.2.1.15), encoded by EABAIN_00305 or EABAIN_04230 or EABAIN_10765. KEGG R02408; MetaNetX MNXR96943.
- H2O + Cystathionine → Pyruvate + NH3 + Homocysteine in the cytosol. Cystathionine L-homocysteine-lyase (deaminating) (EC 4.4.1.13, 4.4.1.6, 4.4.1.8), encoded by EABAIN_00305 or EABAIN_04230.
- H2O + Selenocystathionine → Pyruvate + NH3 + Selenohomocysteine in the cytosol. Selenocystathionine L-homocysteine-lyase (deaminating) (EC 4.4.1.13, 4.4.1.6, 4.4.1.8), encoded by EABAIN_00305 or EABAIN_04230. KEGG R04941; MetaNetX MNXR104316.
- H2O + H+ + S-Alkyl-L-cysteine → Pyruvate + NH3 + Alkyl thiol in the cytosol. S-Alkyl-L-cysteine alkylthiol-lyase (deaminating) (EC 4.4.1.13, 4.4.1.6, 4.4.1.8), encoded by EABAIN_00305 or EABAIN_04230. KEGG R02953; MetaNetX MNXR107849.
- H2O + H+ + S-Aryl-L-cysteine → Pyruvate + NH3 + RSH in the cytosol. RS-CH2-CH(NH3+)COO- thiol-lyase (deaminating) (EC 4.4.1.13, 4.4.1.6, 4.4.1.8), encoded by EABAIN_00305 or EABAIN_04230. KEGG R03528; MetaNetX MNXR108231.
- H2O + (2R)-2-azaniumyl-4-{[(2R)-2-azaniumyl-2-carboxylatoethyl]sulfanyl}butanoate → Pyruvate + NH3 + Homocysteine in the cytosol. L-cystathionine L-homocysteine-lyase (deaminating; pyruvate-forming) (EC 4.4.1.13, 4.4.1.6, 4.4.1.8), encoded by EABAIN_00305 or EABAIN_04230.

Genes: EABAIN_00305, EABAIN_04230, EABAIN_10765